# Pantothenate and CoA biosynthesis - Chlamydia trachomatis Ia/SotonIa1
KEGG pathway ctrh00770
Organism: Chlamydia trachomatis Ia/SotonIa1 (Prokaryotes > Bacteria > Chlamydiota > Chlamydia)
Derived from the reference map by orthology, which does not show that the pathway is active here.
Class: Metabolism > Metabolism of cofactors and vitamins

[Reactions]
* Dephospho-CoA => CoA. ATP + Dephospho-CoA <=> ADP + CoA (R00130, EC 2.7.1.24). Catalysed by dephospho-CoA kinase: SOTONIA1_00524.
* CoA + Apo-[acyl-carrier protein] => Acyl-carrier protein + Adenosine 3',5'-bisphosphate. CoA + Apo-[acyl-carrier protein] <=> Adenosine 3',5'-bisphosphate + Acyl-carrier protein (R01625, EC 2.7.8.7). Catalysed by holo-[acyl-carrier protein] synthase: SOTONIA1_00102.
